40324.967 (emmamglass/ProbioticsAndWomensHealth): Butanoate metabolism
Organism: Stenotrophomonas maltophilia
5 reactions and 5 genes.
The model file names no subsystems; reactions are grouped by the subsystem or pathway that their identifiers have in BiGG, VMH, KEGG or MetaCyc, so a group may be only a fragment of its pathway.
The model names genes by KEGG entries, such as trm:JO41_12000. These are probably homologs, not this organism's own genes.

- 4-Hydroxybutanoate + Acetyl-CoA ⇌ 4-Hydroxybutyryl-CoA + Acetate in the cytosol. RXN-8889 (EC 2.8.3.-), encoded by trm:JO41_12000 or arf:AR1Y2_2846 or dml:Dmul_30820.
- (S,S)-2,3-Butanediol + NAD ⇌ NADH + H+ + ACTN in the cytosol. (S,S)-Butane-2,3-diol:NAD+ oxidoreductase (EC 1.1.1.76), encoded by afw:Anae109_3864 or bct:GEM_4104.
- ACTN + NAD ⇌ DTYL + NADH + H+ in the cytosol. Acetoin:NAD+ oxidoreductase (EC 1.1.1.-, 1.1.1.304, 1.1.1.5), encoded by afw:Anae109_3864 or bct:GEM_4104.
- (-)-acetoin + NAD ⇌ NADH + H+ + DTYL in the cytosol. (R)-Acetoin:NAD+ oxidoreductase (EC 1.1.1.303), encoded by afw:Anae109_3864.
- BDOH + NAD ⇌ NADH + H+ + ACTN in the cytosol. (R,R)-Butane-2,3-diol:NAD+ oxidoreductase (EC 1.1.1.4), encoded by afw:Anae109_3864.

Genes: trm:JO41_12000, arf:AR1Y2_2846, dml:Dmul_30820, afw:Anae109_3864, bct:GEM_4104